One subsystem of Lactobacillus plantarum strain ER (Tjmoutinho/Lactobacillus), a genome-scale metabolic model of Lactiplantibacillus plantarum: 4 reactions and 6 genes.
The model file names no subsystems; reactions are grouped by the subsystem or pathway that their identifiers have in BiGG, VMH, KEGG or MetaCyc, so a group may be only a fragment of its pathway.

1. Palmitoyl-CoA:retinol O-acyltransferase, EC 2.3.1.76
   Palmitoyl-CoA + Retinol ⇌ CoA + Retinol palmitate  (cytosol)
   Genes: 1590_._199_._peg_._931

2. Acyl-CoA:retinol O-acyltransferase, EC 2.3.1.76
   Retinol + Acyl-CoA ⇌ CoA + H+ + Retinyl ester  (cytosol)
   Genes: 1590_._199_._peg_._931

3. Retinol:NAD+ oxidoreductase, EC 1.1.1.1, 1.1.1.105
   NAD + Retinol ⇌ NADH + H+ + Retinal  (cytosol)
   Genes: 1590_._199_._peg_._2963 or 1590_._199_._peg_._3103 or 1590_._199_._peg_._3329 or 1590_._199_._peg_._380 or 1590_._199_._peg_._720

4. Palmitoyl-CoA:retinol O-acyltransferase, EC 2.3.1.76
   Palmitoyl-CoA + 11-cis-Retinol ⇌ CoA + 11-cis-Retinyl palmitate  (cytosol)
   Genes: 1590_._199_._peg_._931

Subsystem: Retinol metabolism